AGORA2 Streptococcus pneumoniae GA47760: Pyruvate metabolism
Organism: Streptococcus pneumoniae GA47760
15 reactions and 18 genes.

1. acetaldehyde dehydrogenase (acetylating), EC 1.2.1.10
   Acetaldehyde + Coenzyme A + Nicotinamide adenine dinucleotide ⇌ Acetyl-CoA + proton + Nicotinamide adenine dinucleotide - reduced  (cytosol)
   Genes: CN41_RS12105

2. Acetyl-CoA:carbon-dioxide ligase (ADP-forming), EC 6.4.1.2
   Acetyl-CoA + Carboxybiotin-carboxyl-carrier protein → Holocarboxylase (biotin covalent bound to Lys residue of apoC) + Malonyl-CoA  (cytosol)
   Genes: CN41_RS04800 and CN41_RS04795

3. phosphotransacetylase, EC 2.3.1.8
   Acetyl-CoA + hydrogenphosphate ⇌ Acetyl phosphate + Coenzyme A  (cytosol)
   Genes: CN41_RS07835

4. acetate kinase, EC 2.7.2.1
   Acetate + ATP ⇌ Acetyl phosphate + ADP  (cytosol)
   Genes: CN41_RS12195

5. alcohol dehydrogenase (glycerol), EC 1.1.1.1
   D-Glyceraldehyde + proton + Nicotinamide adenine dinucleotide - reduced ⇌ Glycerol + Nicotinamide adenine dinucleotide  (cytosol)
   Genes: CN41_RS04255 or CN41_RS12105 or CN41_RS11155

6. Lactaldehyde Dehydrogenase, EC 1.2.1.22
   Water + (S)-lactaldehyde + Nicotinamide adenine dinucleotide → 2 proton + L-lactate + Nicotinamide adenine dinucleotide - reduced  (cytosol)
   Genes: CN41_RS12820

7. L-Lactate dehydrogenase, irreversible
   2 Ferricytochrome c + L-lactate → 2 Ferrocytochrome C + 2 proton + Pyruvate  (cytosol)
   Genes: CN41_RS08295

8. pyruvate formate lyase, EC 2.3.1.54
   Coenzyme A + Pyruvate → Acetyl-CoA + Formate  (cytosol)
   Genes: (CN41_RS04090 or CN41_RS04925) or (CN41_RS04060 or CN41_RS11785)

9. pyruvate oxidase, EC 1.2.3.3
   proton + O2 + hydrogenphosphate + Pyruvate → Acetyl phosphate + Carbon dioxide + Hydrogen peroxide  (cytosol)
   Genes: CN41_RS06040

10. L-Lactate dehydrogenase (ubiquinone), EC 1.1.2.3
   L-lactate + Ubiquinone-8 → Pyruvate + Ubiquinol-8  (cytosol)
   Genes: CN41_RS08295

11. L-Lactate dehydrogenase (menaquinone), EC 1.1.2.3
   L-lactate + Menaquinone 8 → Menaquinol 8 + Pyruvate  (cytosol)
   Genes: CN41_RS08295

12. phosphoenolpyruvate carboxylase, reversible, EC 4.1.1.31
   proton + Oxaloacetate + hydrogenphosphate ⇌ Carbon dioxide + Water + Phosphoenolpyruvate  (cytosol)
   Genes: CN41_RS07685

13. Dihydroxyacetone phosphotransferase, EC 2.7.1.121
   glycerone + Phosphoenolpyruvate → Dihydroxyacetone phosphate + Pyruvate  (cytosol)
   Genes: CN41_RS08090 or CN41_RS08090

14. Hydroxyacylglutathione Hydrolase, EC 3.1.2.6
   Water + (R)-S-lactoylglutathionate(1-) → Reduced glutathione + proton + D-lactate  (cytosol)
   Genes: CN41_RS10190

15. Lactoylglutathione Lyase, EC 4.4.1.5
   Reduced glutathione + methylglyoxal → (R)-S-lactoylglutathionate(1-)  (cytosol)
   Genes: CN41_RS07185

Genes: CN41_RS12105, CN41_RS04800, CN41_RS04795, CN41_RS12195, CN41_RS04255, CN41_RS11155, CN41_RS08090, CN41_RS10190, CN41_RS12820, CN41_RS07185, CN41_RS08295, CN41_RS04090, CN41_RS04925, CN41_RS04060, CN41_RS11785, CN41_RS07685, CN41_RS07835, CN41_RS06040